AGORA2 Yersinia enterocolitica subsp palearctica PhRBD Ye1: Benzoate degradation
Organism: Yersinia enterocolitica subsp palearctica PhRBD Ye1
3 reactions and 3 genes.

reaction | equation | compartment | EC | gene rule | PMID
4-oxalocrotonate tautomerase | 2-Hydroxymuconate ⇌ 4-Oxalocrotonate | cytosol | 5.3.2.6 | IOK_RS16640 | -
Benzoyl-CoA:taxan-2alpha-ol O-benzoyltransferase | 10-Deacetyl-2-debenzoylbaccatin III + Benzoyl-CoA ⇌ 10-Deacetylbaccatin III + Coenzyme A | cytosol | - | IOK_RS00715 | -
4-Carboxy-2-hydroxymuconate semialdehyde Hydrolase | 4-Carboxy-2-hydroxymuconate semialdehyde + Water ⇌ 4-Carboxy-2-oxo-4-pentenoate + Formate + proton | cytosol | - | IOK_RS16155 | -

Genes: IOK_RS16640, IOK_RS00715, IOK_RS16155